Purine metabolism in an organism or community that the file does not name
Subsystem of minNW_allOutput (diCenzo-GC/Tn-Core), a genome-scale metabolic model of an organism or community that the file does not name. It holds 24 reactions.
The model file names no subsystems; reactions are grouped by the subsystem or pathway that their identifiers have in BiGG, VMH, KEGG or MetaCyc, so a group may be only a fragment of its pathway.

1. ATP:sulfate adenylyltransferase (rxn00379_c0), EC 2.7.7.4
   H+ + ATP + Sulfate ⇌ PPi + APS  (cytosol)

2. ATP:adenylylsulfate 3'-phosphotransferase (rxn00361_c0), EC 2.7.1.25
   ATP + APS ⇌ ADP + 3-phosphoadenylylsulfate  (cytosol)

3. IMP 1,2-hydrolase (decyclizing) (rxn00832_c0), EC 2.1.2.3, 3.5.4.10
   H2O + IMP ⇌ FAICAR  (cytosol)

4. 10-Formyltetrahydrofolate:5'-phosphoribosyl-5-amino-4- (rxn03137_c0), EC 2.1.2.3
   10-Formyltetrahydrofolate + AICAR ⇌ Tetrahydrofolate + FAICAR  (cytosol)

5. 10-Formyltetrahydrofolate:5'-phosphoribosylglycinamide (rxn03004_c0), EC 2.1.2.2
   10-Formyltetrahydrofolate + GAR ⇌ H+ + Tetrahydrofolate + N-Formyl-GAR  (cytosol)

6. 5'-Phosphoribosylformylglycinamide:L-glutamine amido-ligase (rxn03084_c0), EC 6.3.5.3
   ATP + H2O + L-Glutamine + N-Formyl-GAR → H+ + ADP + Phosphate + L-Glutamate + 5'-Phosphoribosylformylglycinamidine  (cytosol)

7. 2-(Formamido)-N1-(5-phosphoribosyl)acetamidine cyclo-ligase (rxn02937_c0), EC 6.3.3.1
   ATP + 5'-Phosphoribosylformylglycinamidine ⇌ H+ + ADP + Phosphate + AIR  (cytosol)

8. Adenosine:orthophosphate ribosyltransferase (rxn01138_c0), EC 2.4.2.1
   H+ + Phosphate + Adenosine ⇌ Adenine + Ribose 1-phosphate  (cytosol)

9. AMP phosphoribohydrolase (rxn00131_c0), EC 3.2.2.4
   H2O + AMP ⇌ Adenine + ribose-5-phosphate  (cytosol)

10. 1-(5-Phosphoribosyl)-5-amino-4-carboxyimidazole:L-aspartate ligase (rxn03147_c0), EC 6.3.2.6
   ATP + 5'-Phosphoribosyl-4-carboxy-5-aminoimidazole + L-Aspartate → 2 H+ + ADP + Phosphate + SAICAR  (cytosol)

11. 1-(5'-Phosphoribosyl)-5-amino-4-(N-succinocarboxamide)-imidazole (rxn03136_c0), EC 4.3.2.2
   SAICAR ⇌ Fumarate + AICAR  (cytosol)

12. N6-(1,2-Dicarboxyethyl)AMP AMP-lyase (rxn00800_c0), EC 4.3.2.2
   Adenylosuccinate ⇌ Fumarate + AMP  (cytosol)

13. 5-Phosphoribosylamine:pyrophosphate phosphoribosyltransferase (rxn00790_c0), EC 2.4.2.14
   H2O + L-Glutamine + PRPP → PPi + L-Glutamate + 5-Phosphoribosylamine  (cytosol)

14. 5-Phospho-D-ribosylamine:glycine ligase (ADP-forming) (rxn02895_c0), EC 6.3.4.13
   Glycine + ATP + 5-Phosphoribosylamine → H+ + ADP + Phosphate + GAR  (cytosol)

15. IMP:NAD+ oxidoreductase (rxn00834_c0), EC 1.1.1.205
   H2O + NAD + IMP ⇌ H+ + NADH + XMP  (cytosol)

16. Xanthosine-5'-phosphate:L-glutamine amido-ligase (AMP-forming) (rxn00917_c0), EC 6.3.5.2
   ATP + H2O + L-Glutamine + XMP → H+ + PPi + L-Glutamate + AMP + GMP  (cytosol)

17. ATP:(d)GMP phosphotransferase (rxn00239_c0), EC 2.7.4.8
   ATP + GMP ⇌ ADP + GDP  (cytosol)

18. IMP:L-aspartate ligase (GDP-forming) (rxn00838_c0), EC 6.3.4.4
   L-Aspartate + GTP + IMP → 2 H+ + Phosphate + GDP + Adenylosuccinate  (cytosol)

19. ATP:nucleoside-diphosphate phosphatransferase (rxn00237_c0), EC 2.7.4.6
   ATP + GDP ⇌ ADP + GTP  (cytosol)

20. ATP:carbamate phosphotransferase (rxn00114), EC 2.7.2.2
   ATP + CO2 + NH3 ⇌ H+ + ADP + Carbamoylphosphate  (cytosol)

21. Ribonucleotide reductase: ADP (rxn05231), EC 1.17.4.1
   ADP + trdrd → H2O + trdox + dADP  (cytosol)

22. ATP:nucleoside-diphosphate phosphatransferase (rxn00839_c0), EC 2.7.4.6
   ATP + dADP ⇌ ADP + dATP  (cytosol)

23. Ribonucleotide reductase: GDP (rxn05233), EC 1.17.4.1
   trdrd + GDP → H2O + trdox + dGDP  (cytosol)

24. ATP:nucleoside-diphosphate phosphatransferase (rxn01353_c0), EC 2.7.4.6
   ATP + dGDP ⇌ ADP + dGTP  (cytosol)